model_Lplantarum_diamond_fast_sampler (BioSystemsUM/merlinv4_paper): Methane metabolism
Organism: Lactiplantibacillus plantarum WCFS1
15 reactions and 17 genes.

1. D-Glycerate + ATP <=> 2-Phospho-D-glycerate + ADP (R08572__in), EC 2.7.1.165
   D-Glycerate + ATP ⇌ 2-Phospho-D-glycerate + ADP  (inside)
   Genes: lp_3266
   KEGG R08572

2. 2-Phospho-D-glycerate <=> 3-Phospho-D-glycerate (R01518__in), EC 5.4.2.12, 5.4.2.11
   2-Phospho-D-glycerate ⇌ 3-Phospho-D-glycerate  (inside)
   Genes: lp_3170 or lp_0597
   KEGG R01518

3. 3-Phospho-D-glycerate + NAD+ <=> 3-Phosphonooxypyruvate + NADH + H+ (R01513__in), EC 1.1.1.95
   NAD+ + 3-Phospho-D-glycerate ⇌ 3-Phosphonooxypyruvate + H+ + NADH  (inside)
   Genes: lp_0203
   KEGG R01513

4. O-Phospho-L-serine + 2-Oxoglutarate <=> 3-Phosphonooxypyruvate + L-Glutamate (R04173__in), EC 2.6.1.52
   O-Phospho-L-serine + 2-Oxoglutarate ⇌ 3-Phosphonooxypyruvate + L-Glutamate  (inside)
   Genes: lp_0204
   KEGG R04173

5. 2-Phospho-D-glycerate <=> Phosphoenolpyruvate + H2O (R00658__in), EC 4.2.1.11
   2-Phospho-D-glycerate ⇌ Phosphoenolpyruvate + H2O  (inside)
   Genes: lp_0792 or lp_1920
   KEGG R00658

6. ATP + Pyruvate + H2O <=> AMP + Phosphoenolpyruvate + Orthophosphate (R00199__in), EC 2.7.9.2
   H2O + ATP + Pyruvate ⇌ Phosphoenolpyruvate + AMP + Orthophosphate  (inside)
   Genes: lp_1912
   KEGG R00199

7. (S)-Malate + NAD+ <=> Oxaloacetate + NADH + H+ (R00342__in), EC 1.1.1.37, 1.1.1.299
   NAD+ + (S)-Malate ⇌ H+ + NADH + Oxaloacetate  (inside)
   Genes: lp_3150 or lp_1082
   KEGG R00342

8. ATP + Acetate <=> ADP + Acetyl phosphate (R00315__in), EC 2.7.2.1, 2.7.2.15
   Acetate + ATP ⇌ ADP + Acetyl phosphate  (inside)
   Genes: lp_0310 or lp_2242 or lp_0210
   KEGG R00315

9. Acetyl-CoA + Orthophosphate <=> CoA + Acetyl phosphate (R00230__in), EC 2.3.1.8
   Orthophosphate + Acetyl-CoA ⇌ Acetyl phosphate + CoA  (inside)
   Genes: lp_0807
   KEGG R00230

10. Glutathione + Formaldehyde <=> S-(Hydroxymethyl)glutathione (R06982__in), EC 4.4.1.22
   Formaldehyde + Glutathione ⇌ S-(Hydroxymethyl)glutathione  (inside)
   KEGG R06982

11. (2R)-3-Sulfolactate + NAD+ <=> 3-Sulfopyruvate + NADH + H+ (R07136__in), EC 1.1.1.37, 1.1.1.337
   (2R)-3-Sulfolactate + NAD+ ⇌ H+ + NADH + 3-Sulfopyruvate  (inside)
   Genes: lp_3150 or lp_1082
   KEGG R07136

12. ATP + D-Fructose 6-phosphate <=> ADP + D-Fructose 1,6-bisphosphate (R00756__in), EC 2.7.1.11
   ATP + D-Fructose 6-phosphate ⇌ ADP + D-Fructose 1,6-bisphosphate  (inside)
   Genes: lp_1898
   KEGG R00756

13. D-Fructose 1,6-bisphosphate <=> Glycerone phosphate + D-Glyceraldehyde 3-phosphate (R01068__in), EC 4.1.2.13
   D-Fructose 1,6-bisphosphate ⇌ Glycerone phosphate + D-Glyceraldehyde 3-phosphate  (inside)
   Genes: lp_0330
   KEGG R01068

14. L-Serine + 5,6,7,8-Tetrahydromethanopterin <=> 5,10-Methylenetetrahydromethanopterin + Glycine + H2O (R09099__in), EC 2.1.2.1
   5,6,7,8-Tetrahydromethanopterin + L-Serine ⇌ 5,10-Methylenetetrahydromethanopterin + Glycine + H2O  (inside)
   Genes: lp_2375
   KEGG R09099

15. 5,10-Methylenetetrahydrofolate + Glycine + H2O <=> Tetrahydrofolate + L-Serine (R00945__in), EC 2.1.2.1
   Glycine + H2O + 5,10-Methylenetetrahydrofolate ⇌ L-Serine + Tetrahydrofolate  (inside)
   Genes: lp_2375
   KEGG R00945

Genes: lp_3266, lp_3170, lp_0597, lp_2375, lp_1912, lp_3150, lp_1082, lp_0310, lp_2242, lp_0210, lp_0807, lp_0203, lp_0330, lp_0792, lp_1920, lp_0204, lp_1898